# Metabolic pathways - Styela clava (leathery sea squirt) (part 5 of 10)
KEGG pathway sclv01100
Organism: Styela clava (leathery sea squirt) (Eukaryotes > Animals > other Chordates > Tunicates)
Projected from a reference pathway through KEGG orthologs, so not all of it need apply to this organism.

Further reactions
  Octanoyl-[acp] + Malonyl-[acyl-carrier protein] <=> 3-Oxodecanoyl-[acp]. Octanoyl-[acp] + Malonyl-[acyl-carrier protein] <=> 3-Oxodecanoyl-[acp] + CO2 + Acyl-carrier protein (R04960, EC 2.3.1.179). Catalysed by 3-oxoacyl-[acyl-carrier-protein] synthase II: 120338687.
  (3R)-3-Hydroxydecanoyl-[acyl-carrier protein] <=> trans-Dec-2-enoyl-[acp]. (3R)-3-Hydroxydecanoyl-[acyl-carrier protein] <=> trans-Dec-2-enoyl-[acp] + H2O (R04535, EC 4.2.1.-). Catalysed by 3-hydroxyacyl-thioester dehydratase, animal type: 120337342.
  Decanoyl-[acp] + Malonyl-[acyl-carrier protein] <=> 3-Oxododecanoyl-[acp]. Decanoyl-[acp] + Malonyl-[acyl-carrier protein] <=> 3-Oxododecanoyl-[acp] + CO2 + Acyl-carrier protein (R04963, EC 2.3.1.179). Catalysed by 3-oxoacyl-[acyl-carrier-protein] synthase II: 120338687.
  (3R)-3-Hydroxydodecanoyl-[acyl-carrier protein] <=> trans-Dodec-2-enoyl-[acp]. (3R)-3-Hydroxydodecanoyl-[acyl-carrier protein] <=> trans-Dodec-2-enoyl-[acp] + H2O (R04965, EC 4.2.1.-). Catalysed by 3-hydroxyacyl-thioester dehydratase, animal type: 120337342.
  Dodecanoyl-[acyl-carrier protein] + Malonyl-[acyl-carrier protein] <=> 3-Oxotetradecanoyl-[acp]. Dodecanoyl-[acyl-carrier protein] + Malonyl-[acyl-carrier protein] <=> 3-Oxotetradecanoyl-[acp] + CO2 + Acyl-carrier protein (R04726, EC 2.3.1.179). Catalysed by 3-oxoacyl-[acyl-carrier-protein] synthase II: 120338687.
  (3R)-3-Hydroxytetradecanoyl-[acyl-carrier protein] <=> trans-Tetradec-2-enoyl-[acp]. (3R)-3-Hydroxytetradecanoyl-[acyl-carrier protein] <=> trans-Tetradec-2-enoyl-[acp] + H2O (R04568, EC 4.2.1.-). Catalysed by 3-hydroxyacyl-thioester dehydratase, animal type: 120337342.
  Tetradecanoyl-[acp] + Malonyl-[acyl-carrier protein] <=> 3-Oxohexadecanoyl-[acp]. Tetradecanoyl-[acp] + Malonyl-[acyl-carrier protein] <=> 3-Oxohexadecanoyl-[acp] + CO2 + Acyl-carrier protein (R04968, EC 2.3.1.179). Catalysed by 3-oxoacyl-[acyl-carrier-protein] synthase II: 120338687.
  (3R)-3-Hydroxypalmitoyl-[acyl-carrier protein] <=> trans-Hexadec-2-enoyl-[acp]. (3R)-3-Hydroxypalmitoyl-[acyl-carrier protein] <=> trans-Hexadec-2-enoyl-[acp] + H2O (R04544, EC 4.2.1.-). Catalysed by 3-hydroxyacyl-thioester dehydratase, animal type: 120337342.
  Cholesterol <=> 7alpha-Hydroxycholesterol. Cholesterol + Oxygen + [Reduced NADPH---hemoprotein reductase] <=> 7alpha-Hydroxycholesterol + [Oxidized NADPH---hemoprotein reductase] + H2O (R01463, EC 1.14.14.23). Catalysed by cholesterol 7alpha-monooxygenase: 120333146.
  (25R)-3alpha,7alpha,12alpha-Trihydroxy-5beta-cholestan-26-oyl-CoA <=> (25S)-3alpha,7alpha,12alpha-Trihydroxy-5beta-cholestan-26-oyl-CoA (R08734, EC 5.1.99.4). Catalysed by alpha-methylacyl-CoA racemase: 120335147, 120335153.
  Choloyl-CoA <=> Cholic acid. Choloyl-CoA + H2O <=> Cholic acid + CoA (R07296, EC 3.1.2.27). Catalysed by bile acid-CoA:amino acid N-acyltransferase: 120325725, 120329571, 120329639, 120337556, 120343818, 120343819, 120344834, 120347055, 120348310.
  (25R)-3alpha,7alpha-Dihydroxy-5beta-cholestanoyl-CoA <=> (25S)-3alpha,7alpha-Dihydroxy-5beta-cholestanoyl-CoA (R08739, EC 5.1.99.4). Catalysed by alpha-methylacyl-CoA racemase: 120335147, 120335153.
  Chenodeoxycholoyl-CoA <=> Chenodeoxycholate. Chenodeoxycholate + CoA <=> Chenodeoxycholoyl-CoA + H2O (R03974, EC 3.1.2.27). Catalysed by bile acid-CoA:amino acid N-acyltransferase: 120325725, 120329571, 120329639, 120337556, 120343818, 120343819, 120344834, 120347055, 120348310.
  Delta7-Avenasterol <=> 5-Dehydroavenasterol. Delta7-Avenasterol + 2 Ferrocytochrome b5 + Oxygen + 2 H+ <=> 5-Dehydroavenasterol + 2 Ferricytochrome b5 + 2 H2O (R07486, EC 1.14.19.20). Catalysed by Delta7-sterol 5-desaturase: 120329567.
  5-Dehydroavenasterol <=> Isofucosterol (R07487, EC 1.3.1.21). Catalysed by 7-dehydrocholesterol reductase: 120341359.
  Isofucosterol <=> beta-Sitosterol. Isofucosterol + NADPH + H+ <=> beta-Sitosterol + NADP+ (R07488, EC 1.3.1.-). Catalysed by Delta24-sterol reductase: 120332471, 120348047.
  Episterol <=> 5-Dehydroepisterol. Episterol + 2 Ferrocytochrome b5 + Oxygen + 2 H+ <=> 5-Dehydroepisterol + 2 Ferricytochrome b5 + 2 H2O (R07491, EC 1.14.19.20). Catalysed by Delta7-sterol 5-desaturase: 120329567.
  5-Dehydroepisterol <=> 24-Methylenecholesterol (R07492, EC 1.3.1.21). Catalysed by 7-dehydrocholesterol reductase: 120341359.
  24-Methylenecholesterol <=> Campesterol. 24-Methylenecholesterol + NADPH + H+ <=> Campesterol + NADP+ (R07493, EC 1.3.1.-). Catalysed by Delta24-sterol reductase: 120332471, 120348047.
  (3S)-Citramalyl-CoA <=> Acetyl-CoA + Pyruvate (R00237, EC 4.1.3.25). Catalysed by (S)-citramalyl-CoA lyase: 120340933.
  4,4-Dimethyl-5alpha-cholesta-8,14,24-trien-3beta-ol <=> 14-Demethyllanosterol. 14-Demethyllanosterol + NADP+ <=> 4,4-Dimethyl-5alpha-cholesta-8,14,24-trien-3beta-ol + NADPH + H+ (R05639, EC 1.3.1.70). Catalysed by Delta14-sterol reductase (lamin-B receptor): 120336709.
  3-Keto-4-methylzymosterol <=> 4alpha-Methylzymosterol. 3-Keto-4-methylzymosterol + NADPH + H+ <=> 4alpha-Methylzymosterol + NADP+ (R07495, EC 1.1.1.270). Catalysed by 17beta-estradiol 17-dehydrogenase / 3beta-hydroxysteroid 3-dehydrogenase: 120336480.
  Zymosterone <=> Zymosterol. Zymosterone + NADPH + H+ <=> Zymosterol + NADP+ (R12405, EC 1.1.1.270). Catalysed by 17beta-estradiol 17-dehydrogenase / 3beta-hydroxysteroid 3-dehydrogenase: 120336480.
  Zymosterol <=> 5alpha-Cholest-8-en-3beta-ol. Zymosterol + NADPH + H+ <=> 5alpha-Cholest-8-en-3beta-ol + NADP+ (R07498, EC 1.3.1.72). Catalysed by Delta24-sterol reductase: 120332471, 120348047.
  Lathosterol <=> 7-Dehydrocholesterol. Lathosterol + 2 Ferrocytochrome b5 + Oxygen + 2 H+ <=> 7-Dehydrocholesterol + 2 Ferricytochrome b5 + 2 H2O (R07215, EC 1.14.19.20). Catalysed by Delta7-sterol 5-desaturase: 120329567.
  7-Dehydrocholesterol <=> Cholesterol. Cholesterol + NAD+ <=> 7-Dehydrocholesterol + NADH + H+ (R01451, EC 1.3.1.21). Catalysed by 7-dehydrocholesterol reductase: 120341359.
  7-Dehydrocholesterol <=> Cholesterol. Cholesterol + NADP+ <=> 7-Dehydrocholesterol + NADPH + H+ (R01456, EC 1.3.1.21). Catalysed by 7-dehydrocholesterol reductase: 120341359.
  OPC8-CoA <=> trans-2-Enoyl-OPC8-CoA. OPC8-CoA + FAD <=> trans-2-Enoyl-OPC8-CoA + FADH2 (R07888, EC 1.3.3.6). Catalysed by acyl-CoA oxidase: 120342778, 120344988, 120345543, 120346336.
  OPC6-CoA <=> trans-2-Enoyl-OPC6-CoA. OPC6-CoA + FAD <=> trans-2-Enoyl-OPC6-CoA + FADH2 (R07892, EC 1.3.3.6). Catalysed by acyl-CoA oxidase: 120342778, 120344988, 120345543, 120346336.
  OPC4-CoA <=> trans-2-Enoyl-OPC4-CoA. OPC4-CoA + FAD <=> trans-2-Enoyl-OPC4-CoA + FADH2 (R07896, EC 1.3.3.6). Catalysed by acyl-CoA oxidase: 120342778, 120344988, 120345543, 120346336.
  4-Coumarate <=> p-Coumaroyl-CoA. ATP + 4-Coumarate + CoA <=> AMP + Diphosphate + p-Coumaroyl-CoA (R01616, EC 6.2.1.12). Catalysed by 4-coumarate--CoA ligase: 120326340, 120329405, 120329694, 120331059, 120332422, 120332870, 120333042, 120333228, 120333252, 120336715, 120337870, 120341793, 120341961, 120341982, 120341999, 120342017, 120342497, 120343057, 120344684, 120345049, 120345187, 120346001, 120346126, 120346127, 120346485, 120346487, 120346636.
  Pyruvate <=> Oxaloacetate. ATP + Pyruvate + HCO3- <=> ADP + Orthophosphate + Oxaloacetate (R00344, EC 6.4.1.1). Catalysed by pyruvate carboxylase: 120338813.
  Citrate <=> Acetyl-CoA. ATP + Citrate + CoA <=> ADP + Orthophosphate + Acetyl-CoA + Oxaloacetate (R00352, EC 2.3.3.8). Catalysed by ATP citrate (pro-S)-lyase: 120340506.
  (2S)-Ethylmalonyl-CoA <=> (2R)-Ethylmalonyl-CoA (R09979, EC 5.1.99.1). Catalysed by methylmalonyl-CoA/ethylmalonyl-CoA epimerase: 120340798.
  2-Oxoglutarate <=> L-Glutamate. L-Glutamate + NADP+ + H2O <=> 2-Oxoglutarate + Ammonia + NADPH + H+ (R00248, EC 1.4.1.3, 1.4.1.4). Catalysed by glutamate dehydrogenase (NAD(P)+): 120347576; glutamate dehydrogenase (NADP+): 120335624.
  D-Erythrose 4-phosphate + Glycerone phosphate <=> Sedoheptulose 1,7-bisphosphate. Sedoheptulose 1,7-bisphosphate <=> Glycerone phosphate + D-Erythrose 4-phosphate (R01829, EC 4.1.2.13). Catalysed by fructose-bisphosphate aldolase, class I: 120334254.
  3-Methyl-2-oxobutanoic acid <=> L-Valine. L-Valine + 2-Oxoglutarate <=> 3-Methyl-2-oxobutanoic acid + L-Glutamate (R01214, EC 2.6.1.42). Catalysed by branched-chain amino acid aminotransferase: 120345385.
  (S)-3-Methyl-2-oxopentanoic acid <=> L-Isoleucine. L-Isoleucine + 2-Oxoglutarate <=> (S)-3-Methyl-2-oxopentanoic acid + L-Glutamate (R02199, EC 2.6.1.42). Catalysed by branched-chain amino acid aminotransferase: 120345385.
  D-Glycerate <=> 2-Phospho-D-glycerate. D-Glycerate + ATP <=> 2-Phospho-D-glycerate + ADP (R08572, EC 2.7.1.165). Catalysed by glycerate 2-kinase: 120336689.
  L-Glutamate <=> L-Glutamyl-tRNA(Glu). tRNA(Glu) + L-Glutamate + ATP <=> L-Glutamyl-tRNA(Glu) + Diphosphate + AMP (R05578, EC 6.1.1.17). Catalysed by glutamyl-tRNA synthetase: 120344957; bifunctional glutamyl/prolyl-tRNA synthetase: 120343181.
  Malonyl-[acp] methyl ester <=> 3-Ketoglutaryl-[acp] methyl ester. Malonyl-[acp] methyl ester + Malonyl-[acyl-carrier protein] <=> 3-Ketoglutaryl-[acp] methyl ester + CO2 + Acyl-carrier protein (R10115, EC 2.3.1.179). Catalysed by 3-oxoacyl-[acyl-carrier-protein] synthase II: 120338687.
  Glutaryl-[acp] methyl ester <=> 3-Ketopimeloyl-[acp] methyl ester. Glutaryl-[acp] methyl ester + Malonyl-[acyl-carrier protein] <=> 3-Ketopimeloyl-[acp] methyl ester + CO2 + Acyl-carrier protein (R10119, EC 2.3.1.179). Catalysed by 3-oxoacyl-[acyl-carrier-protein] synthase II: 120338687.
  Uridine <=> alpha-D-Ribose 1-phosphate. Uridine + Orthophosphate <=> Uracil + alpha-D-Ribose 1-phosphate (R01876, EC 2.4.2.3). Catalysed by uridine phosphorylase: 120331497, 120331498, 120342808.
  Riboflavin <=> FMN. ATP + Riboflavin <=> ADP + FMN (R00549, EC 2.7.1.26). Catalysed by riboflavin kinase: 120339047.
  FMN <=> FAD. ATP + FMN <=> Diphosphate + FAD (R00161, EC 2.7.7.2). Catalysed by FAD synthetase: 120346440.
  5-Methoxy-2-methyl-3-(all-trans-polyprenyl)benzene-1,4-diol <=> 3-Demethylubiquinol. 5-Methoxy-2-methyl-3-(all-trans-polyprenyl)benzene-1,4-diol + Reduced acceptor + Oxygen <=> 3-Demethylubiquinol + Acceptor + H2O (R12067, EC 1.14.99.60). Catalysed by 3-demethoxyubiquinol 3-hydroxylase: 120341378.
  L-Cystathionine <=> L-Homocysteine. L-Cystathionine + H2O <=> L-Homocysteine + Ammonia + Pyruvate (R01286, EC 4.4.1.13). Catalysed by kynurenine---oxoglutarate transaminase / cysteine-S-conjugate beta-lyase / glutamine---phenylpyruvate transaminase: 120345062.
  L-Homocysteine <=> L-Methionine. 5-Methyltetrahydrofolate + L-Homocysteine <=> Tetrahydrofolate + L-Methionine (R00946, EC 2.1.1.13). Catalysed by 5-methyltetrahydrofolate--homocysteine methyltransferase: 120338414, 120344035.
  Cob(II)yrinate a,c diamide <=> Adenosyl cobyrinate a,c diamide. 2 ATP + 2 Cob(II)yrinate a,c diamide + [Reduced NADPH---hemoprotein reductase] <=> 2 Triphosphate + 2 Adenosyl cobyrinate a,c diamide + [Oxidized NADPH---hemoprotein reductase] (R12184, EC 2.5.1.17). Catalysed by cob(I)alamin adenosyltransferase: 120338321.
  5-Carboxy-2-pentenoyl-CoA <=> (3S)-3-Hydroxyadipyl-CoA. 5-Carboxy-2-pentenoyl-CoA + H2O <=> (3S)-3-Hydroxyadipyl-CoA (R06942, EC 4.2.1.17). Catalysed by enoyl-CoA hydratase: 120334860; enoyl-CoA hydratase / 3-hydroxyacyl-CoA dehydrogenase / 3,2-trans-enoyl-CoA isomerase: 120345665, 120345918; enoyl-CoA hydratase / long-chain 3-hydroxyacyl-CoA dehydrogenase: 120334615.
  (3S)-3-Hydroxyadipyl-CoA <=> 3-Oxoadipyl-CoA. (3S)-3-Hydroxyadipyl-CoA + NAD+ <=> 3-Oxoadipyl-CoA + NADH + H+ (R06941, EC 1.1.1.35). Catalysed by 3-hydroxyacyl-CoA dehydrogenase: 120336673, 120344086, 120347463; enoyl-CoA hydratase / 3-hydroxyacyl-CoA dehydrogenase / 3,2-trans-enoyl-CoA isomerase: 120345665, 120345918.
  D-Fructose 6-phosphate <=> D-Mannose 6-phosphate. D-Mannose 6-phosphate <=> D-Fructose 6-phosphate (R00772, EC 5.3.1.8). Catalysed by mannose-6-phosphate isomerase: 120326244.
  L-Galactose <=> L-Galactono-1,4-lactone. L-Galactose + NAD+ <=> L-Galactono-1,4-lactone + NADH + H+ (R07675, EC 1.1.1.122). Catalysed by D-threo-aldose 1-dehydrogenase: 120345021, 120345076.
  Oxaloacetate <=> L-Aspartate. L-Aspartate + 2-Oxoglutarate <=> Oxaloacetate + L-Glutamate (R00355, EC 2.6.1.1). Catalysed by aspartate aminotransferase, cytoplasmic: 120347190; aspartate aminotransferase, mitochondrial: 120334175.
  Pyruvate <=> L-Alanine. L-Alanine + 2-Oxoglutarate <=> Pyruvate + L-Glutamate (R00258, EC 2.6.1.2). Catalysed by alanine transaminase: 120338926.
  7,8-Dihydroneopterin 3'-triphosphate <=> 6-Carboxy-5,6,7,8-tetrahydropterin. 7,8-Dihydroneopterin 3'-triphosphate + H2O <=> 6-Carboxy-5,6,7,8-tetrahydropterin + Acetaldehyde + Triphosphate (R09959, EC 4.1.2.50). Catalysed by 6-pyruvoyltetrahydropterin/6-carboxytetrahydropterin synthase: 120340502.
  Acetate <=> Acetyl-CoA. ATP + Acetate + CoA <=> AMP + Diphosphate + Acetyl-CoA (R00235, EC 6.2.1.1). Catalysed by acetyl-CoA synthetase: 120334002, 120345466.
  L-Gulonate <=> L-Gulono-1,4-lactone. L-Gulono-1,4-lactone + H2O <=> L-Gulonate (R02933, EC 3.1.1.17). Catalysed by gluconolactonase: 120340668, 120340973.
  2-Oxo-3-hydroxy-4-phosphobutanoate <=> O-Phospho-4-hydroxy-L-threonine. O-Phospho-4-hydroxy-L-threonine + 2-Oxoglutarate <=> 2-Oxo-3-hydroxy-4-phosphobutanoate + L-Glutamate (R05085, EC 2.6.1.52). Catalysed by phosphoserine aminotransferase: 120337864.
  Pyridoxine phosphate <=> Pyridoxal phosphate. Pyridoxine phosphate + Oxygen <=> Hydrogen peroxide + Pyridoxal phosphate (R00278, EC 1.4.3.5). Catalysed by pyridoxamine 5'-phosphate oxidase: 120336430.
  Thiamin monophosphate <=> Thiamine. Thiamin monophosphate + H2O <=> Thiamine + Orthophosphate (R02135, EC 3.1.3.1, 3.1.3.2). Catalysed by alkaline phosphatase: 120328206, 120332724, 120334953, 120335324, 120339061, 120345128, 120346607; low molecular weight phosphotyrosine protein phosphatase: 120332579, 120341004.
  Thiamine <=> Thiamin diphosphate. ATP + Thiamine <=> AMP + Thiamin diphosphate (R00619, EC 2.7.6.2). Catalysed by thiamine pyrophosphokinase: 120341450, 120347223.
  L-Tryptophan <=> Tryptamine. L-Tryptophan <=> Tryptamine + CO2 (R00685, EC 4.1.1.105, 4.1.1.28). Catalysed by aromatic-L-amino-acid/L-tryptophan decarboxylase: 120344520, 120346561, 120346790, 120346792, 120346896.
  17alpha-Hydroxyprogesterone <=> 5alpha-Pregnan-17alpha-ol-3,20-dione. 5alpha-Pregnan-17alpha-ol-3,20-dione + NADP+ <=> 17alpha-Hydroxyprogesterone + NADPH + H+ (R13215, EC 1.3.1.22). Catalysed by 3-oxo-5-alpha-steroid 4-dehydrogenase 1: 120329569.
  2-trans,6-trans-Farnesal <=> Farnesoic acid. 2-trans,6-trans-Farnesal + NAD+ + H2O <=> Farnesoic acid + NADH + H+ (R08146, EC 1.2.1.3). Catalysed by aldehyde dehydrogenase (NAD+): 120328118, 120335476, 120336551, 120338977, 120340207, 120340208, 120342096.
  L-Threonine <=> 2-Oxobutanoate. L-Threonine <=> 2-Oxobutanoate + Ammonia (R00996, EC 4.3.1.19). Catalysed by threonine dehydratase: 120332148, 120348572; L-serine/L-threonine ammonia-lyase: 120327216.
  L-Cystathionine <=> L-Cysteine. L-Cystathionine + H2O <=> L-Cysteine + Ammonia + 2-Oxobutanoate (R01001, EC 4.4.1.1). Catalysed by cystathionine gamma-lyase: 120336122.
  L-Tyrosine <=> Tyramine. L-Tyrosine <=> Tyramine + CO2 (R00736, EC 4.1.1.28). Catalysed by aromatic-L-amino-acid/L-tryptophan decarboxylase: 120344520, 120346561, 120346790, 120346792, 120346896.
  Ammonia <=> L-Glutamine. ATP + L-Glutamate + Ammonia <=> ADP + Orthophosphate + L-Glutamine (R00253, EC 6.3.1.2). Catalysed by glutamine synthetase: 120342089.
  (2R)-3-Sulfolactate <=> 3-Sulfopyruvate. (2R)-3-Sulfolactate + NAD+ <=> 3-Sulfopyruvate + NADH + H+ (R07136, EC 1.1.1.37). Catalysed by malate dehydrogenase: 120329060; malate dehydrogenase: 120340711.
  N-Acetylornithine <=> L-Ornithine. N-Acetylornithine + H2O <=> Acetate + L-Ornithine (R00669, EC 3.5.1.14). Catalysed by aminoacylase: 120330375, 120334015, 120343054, 120343197, 120343198.
  Ammonia <=> Carbamoyl phosphate. 2 ATP + Ammonia + CO2 + H2O <=> 2 ADP + Orthophosphate + Carbamoyl phosphate (R00149, EC 6.3.4.16). Catalysed by carbamoyl-phosphate synthase (ammonia): 120327643, 120328367.
  L-Aspartate <=> beta-Alanine. L-Aspartate <=> beta-Alanine + CO2 (R00489, EC 4.1.1.11, 4.1.1.15). Catalysed by glutamate decarboxylase: 120341910; sulfinoalanine decarboxylase / aspartate 1-decarboxylase: 120341913, 120342031, 120347117.
  Acetoacetate <=> (R)-3-Hydroxybutanoate. (R)-3-Hydroxybutanoate + NAD+ <=> Acetoacetate + NADH + H+ (R01361, EC 1.1.1.30). Catalysed by 3-hydroxybutyrate dehydrogenase: 120328056, 120346222.
  Spermine <=> 3-Aminopropanal. Spermine + Oxygen + H2O <=> Spermidine + 3-Aminopropanal + Hydrogen peroxide (R09076, EC 1.5.3.16). Catalysed by spermine oxidase: 120332392, 120332393, 120332702, 120333082, 120333086, 120333087, 120333202, 120333250.
  3-Aminopropanal <=> beta-Alanine. 3-Aminopropanal + NAD+ + H2O <=> beta-Alanine + NADH + H+ (R00904, EC 1.2.1.3, 1.2.1.5). Catalysed by aldehyde dehydrogenase (NAD+): 120328118, 120335476, 120336551, 120338977, 120340207, 120340208, 120342096; aldehyde dehydrogenase (NAD(P)+): 120326718; aldehyde dehydrogenase family 9 member A1: 120327504; aldehyde dehydrogenase family 7 member A1: 120348317.
  dTDP-glucose <=> dTDP-4-oxo-6-deoxy-D-glucose. dTDP-glucose <=> dTDP-4-oxo-6-deoxy-D-glucose + H2O (R06513, EC 4.2.1.46). Catalysed by dTDP-glucose 4,6-dehydratase: 120330104.
  S-(Hercyn-2-yl)-L-cysteine S-oxide <=> Ergothioneine. S-(Hercyn-2-yl)-L-cysteine S-oxide + Reduced acceptor <=> Ergothioneine + Pyruvate + Ammonia + Acceptor (R11023, EC 4.4.1.36). Catalysed by hercynylcysteine S-oxide lyase: 120332813.
  N-Acetyl-alpha-D-galactosamine 1-phosphate <=> UDP-N-acetyl-D-galactosamine. UTP + N-Acetyl-alpha-D-galactosamine 1-phosphate <=> Diphosphate + UDP-N-acetyl-D-galactosamine (R10183, EC 2.7.7.83). Catalysed by UDP-N-acetylglucosamine/UDP-N-acetylgalactosamine diphosphorylase: 120344472.
  Androstenedione <=> Testosterone. Testosterone + NAD+ <=> Androstenedione + NADH + H+ (R01836, EC 1.1.1.239). Catalysed by 17beta-estradiol 17-dehydrogenase / 3alpha(17beta)-hydroxysteroid dehydrogenase (NAD+) / 3-oxoacyl-[acyl-carrier protein] reductase alpha subunit: 120325523, 120330173, 120331276, 120331325, 120331326, 120331804, 120331806, 120331807, 120331808, 120331810, 120332498, 120332646, 120333008, 120333238, 120333367, 120333368, 120333455, 120339379, 120341268, 120341279, 120341286, 120342069, 120342070, 120342071, 120346624, 120347064, 120348271, 120348335.
  Testosterone <=> Dihydrotestosterone. Dihydrotestosterone + NADP+ <=> Testosterone + NADPH + H+ (R02497, EC 1.3.1.22). Catalysed by 3-oxo-5-alpha-steroid 4-dehydrogenase 1: 120329569; 3-oxo-5-alpha-steroid 4-dehydrogenase 3 / polyprenol reductase: 120341137, 120341138.
  Cortisol <=> Cortisone. Cortisol + NADP+ <=> Cortisone + NADPH + H+ (R02836, EC 1.1.1.146). Catalysed by corticosteroid 11-beta-dehydrogenase isozyme 1: 120346036.
  Glycerone <=> Glycerone phosphate. ATP + Glycerone <=> ADP + Glycerone phosphate (R01011, EC 2.7.1.29). Catalysed by triose/dihydroxyacetone kinase / FAD-AMP lyase (cyclizing): 120337236.
  Sulfate <=> Adenylyl sulfate. ATP + Sulfate <=> Diphosphate + Adenylyl sulfate (R00529, EC 2.7.7.4). Catalysed by 3'-phosphoadenosine 5'-phosphosulfate synthase: 120347574.
  Adenylyl sulfate <=> 3'-Phosphoadenylyl sulfate. ATP + Adenylyl sulfate <=> ADP + 3'-Phosphoadenylyl sulfate (R00509, EC 2.7.1.25). Catalysed by 3'-phosphoadenosine 5'-phosphosulfate synthase: 120347574.
  2,5-Dioxopentanoate <=> 2-Oxoglutarate. 2,5-Dioxopentanoate + NADP+ + H2O <=> 2-Oxoglutarate + NADPH + H+ (R00264, EC 1.2.1.3). Catalysed by aldehyde dehydrogenase (NAD+): 120328118, 120335476, 120336551, 120338977, 120340207, 120340208, 120342096.
  Phenylpyruvate <=> L-Phenylalanine. L-Phenylalanine + 2-Oxoglutarate <=> Phenylpyruvate + L-Glutamate (R00694, EC 2.6.1.1, 2.6.1.5). Catalysed by tyrosine aminotransferase: 120347889; aspartate aminotransferase, cytoplasmic: 120347190; aspartate aminotransferase, mitochondrial: 120334175.
  Vitamin D3 <=> Calcidiol. Calcidiol + [Oxidized NADPH---hemoprotein reductase] + H2O <=> Vitamin D3 + [Reduced NADPH---hemoprotein reductase] + Oxygen (R03611, EC 1.14.14.24). Catalysed by vitamin D 25-hydroxylase: 120335125.
  L-Glutamate 5-semialdehyde <=> L-Glutamate. L-Glutamate 5-semialdehyde + NADP+ + H2O <=> L-Glutamate + NADPH + H+ (R13148, EC 1.2.1.88). Catalysed by 1-pyrroline-5-carboxylate dehydrogenase: 120342106, 120342423.
  D-Mannose 6-phosphate <=> 3-Deoxy-D-glycero-D-galacto-non-2-ulopyranosonate 9-phosphate. Phosphoenolpyruvate + D-Mannose 6-phosphate + H2O <=> 3-Deoxy-D-glycero-D-galacto-non-2-ulopyranosonate 9-phosphate + Orthophosphate (R11439, EC 2.5.1.132). Catalysed by sialic acid synthase: 120347367.
  3-Deoxy-D-glycero-D-galacto-non-2-ulopyranosonate <=> CMP-3-deoxy-D-glycero-D-galacto-non-2-ulopyranosonate. CTP + 3-Deoxy-D-glycero-D-galacto-non-2-ulopyranosonate <=> Diphosphate + CMP-3-deoxy-D-glycero-D-galacto-non-2-ulopyranosonate (R11441, EC 2.7.7.92). Catalysed by N-acylneuraminate/3-deoxy-D-glycero-D-galacto-nononate cytidylyltransferase: 120331504, 120331505.
  UDP-glucuronate <=> UDP-D-xylose. UDP-glucuronate <=> UDP-D-xylose + CO2 (R01384, EC 4.1.1.35). Catalysed by UDP-glucuronate decarboxylase: 120343086.
  N-Acetyl-D-glucosamine <=> N-Acetyl-D-glucosamine 6-phosphate. ATP + N-Acetyl-D-glucosamine <=> ADP + N-Acetyl-D-glucosamine 6-phosphate (R01201, EC 2.7.1.59). Catalysed by N-acetylglucosamine kinase: 120327996.
  O-Acetyl-L-serine + Hydrogen sulfide <=> L-Cysteine. O-Acetyl-L-serine + Hydrogen sulfide <=> L-Cysteine + Acetate (R00897, EC 2.5.1.47). Catalysed by cysteine synthase: 120331674.
  L-Ornithine <=> Putrescine. L-Ornithine <=> Putrescine + CO2 (R00670, EC 4.1.1.17). Catalysed by ornithine decarboxylase: 120326953, 120331293, 120331294, 120331445, 120331583, 120331585, 120331586, 120333121, 120333350, 120333359, 120333369, 120334156, 120336555, 120336556, 120337928, 120343134.
  Lc3Cer <=> Paragloboside. UDP-D-galactose + Lc3Cer <=> UDP + Paragloboside (R05977, EC 2.4.1.-). Catalysed by beta-1,4-galactosyltransferase 1: 120330046, 120330214, 120340941, 120341050, 120343172; beta-1,4-galactosyltransferase 2: 120329201, 120329647, 120330942, 120330957, 120331029, 120331072, 120331073, 120333694, 120341047, 120342054, 120342359, 120342426, 120343041, 120343171, 120343369.
  UDP-alpha-D-galactose <=> UDP-alpha-D-galactofuranose (R00505, EC 5.4.99.9). Catalysed by UDP-galactopyranose mutase: 120346149.
  Hexadecanoic acid <=> Palmitoyl-CoA. ATP + Hexadecanoic acid + CoA <=> AMP + Palmitoyl-CoA + Diphosphate (R01280, EC 6.2.1.3). Catalysed by long-chain-fatty-acid---CoA ligase: 120335959, 120336132, 120342481, 120343263, 120348189.
  Ubiquinone + NADH + H+ => Ubiquinol + NAD+. Ubiquinone + NADH + H+ + 4 H+ <=> Ubiquinol + NAD+ + 4 H+ (R11945, EC 7.1.1.2). Catalysed by NADH-ubiquinone oxidoreductase chain 1: ND1 (36165640); NADH-ubiquinone oxidoreductase chain 2: ND2 (36165638); NADH-ubiquinone oxidoreductase chain 4: ND4 (36165653); NADH-ubiquinone oxidoreductase chain 4L: ND4L (36165628); NADH-ubiquinone oxidoreductase chain 5: ND5 (36165648); NADH dehydrogenase (ubiquinone) Fe-S protein 1: 120346788; NADH dehydrogenase (ubiquinone) Fe-S protein 2: 120326206; NADH dehydrogenase (ubiquinone) Fe-S protein 3: 120344220; NADH dehydrogenase (ubiquinone) Fe-S protein 8: 120329606; NADH dehydrogenase (ubiquinone) flavoprotein 1: 120343560; NADH dehydrogenase (ubiquinone) flavoprotein 2: 120336735.
  Ubiquinone + Succinate <=> Ubiquinol + Fumarate (R13223, EC 1.3.5.1). Catalysed by succinate dehydrogenase (ubiquinone) flavoprotein subunit: 120329465; succinate dehydrogenase (ubiquinone) iron-sulfur subunit: 120340698.
  D-Ribose 5-phosphate <=> 5-Phospho-alpha-D-ribose 1-diphosphate. ATP + D-Ribose 5-phosphate <=> AMP + 5-Phospho-alpha-D-ribose 1-diphosphate (R01049, EC 2.7.6.1). Catalysed by ribose-phosphate pyrophosphokinase: 120346700.
  (Glc)3 (GlcNAc)2 (Man)9 (PP-Dol)1 + Protein asparagine <=> Dolichyl diphosphate + (Glc)3 (GlcNAc)2 (Man)9 (Asn)1. Protein asparagine + G00008 <=> Dolichyl diphosphate + G00009 (R05976, EC 2.4.99.18). Catalysed by dolichyl-diphosphooligosaccharide---protein glycosyltransferase: 120326403, 120335411, 120342775; dolichyl-diphosphooligosaccharide---protein glycosyltransferase subunit 1 (ribophorin I): 120347547; dolichyl-diphosphooligosaccharide---protein glycosyltransferase subunit 2 (ribophorin II): 120347818; dolichyl-diphosphooligosaccharide---protein glycosyltransferase subunit DAD1/OST2: 120332187, 120332189, 120333698; dolichyl-diphosphooligosaccharide---protein glycosyltransferase subunit DDOST/WBP1: 120335564.
  ADP + Orthophosphate <=> ATP + H2O. ATP + H2O <=> ADP + Orthophosphate (R00086, EC 3.6.1.15). Catalysed by nucleoside-triphosphatase: 120330152.
  Malonyl-[acyl-carrier protein] + Hexadecanoyl-[acp] <=> 3-Oxostearoyl-[acp]. Hexadecanoyl-[acp] + Malonyl-[acyl-carrier protein] <=> 3-Oxostearoyl-[acp] + Acyl-carrier protein + CO2 (R07762, EC 2.3.1.179, 2.3.1.199). Catalysed by 3-oxoacyl-[acyl-carrier-protein] synthase II: 120338687; elongation of very long chain fatty acids protein 6: 120347210.
  Hexadecanoic acid <=> Palmitoyl-CoA. Palmitoyl-CoA + H2O <=> CoA + Hexadecanoic acid (R01274, EC 3.1.2.2, 3.1.2.22). Catalysed by acyl-coenzyme A thioesterase 1/2/4: 120335236, 120335244, 120347648; palmitoyl-protein thioesterase: 120328870, 120331447, 120344309; acyl-coenzyme A thioesterase 7: 120328556.
  Palmitoyl-CoA + Retinol <=> CoA + Retinyl palmitate (R02367, EC 2.3.1.76). Catalysed by diacylglycerol O-acyltransferase 1: 120325807, 120326316.
  Retinol <=> Retinal. Retinol + NAD+ <=> Retinal + NADH + H+ (R02124, EC 1.1.1.1, 1.1.1.105). Catalysed by S-(hydroxymethyl)glutathione dehydrogenase / alcohol dehydrogenase: 120327724; alcohol dehydrogenase, propanol-preferring: 120331901, 120331948; all-trans-retinol dehydrogenase (NAD+): 120346389.
  Retinal <=> beta-Carotene. beta-Carotene + Oxygen <=> 2 Retinal (R00032, EC 1.13.11.63). Catalysed by beta-carotene 15,15'-dioxygenase: 120348520.
  Retinal <=> Retinoate. Retinal + NAD+ + H2O <=> Retinoate + NADH + H+ (R02123, EC 1.2.1.36). Catalysed by retinal dehydrogenase: 120345907.
  Retinoate <=> all-trans-4-Hydroxyretinoic acid. Retinoate + [Reduced NADPH---hemoprotein reductase] + Oxygen <=> all-trans-4-Hydroxyretinoic acid + [Oxidized NADPH---hemoprotein reductase] + H2O (R08392, EC 1.14.14.1, 1.14.14.-). Catalysed by cytochrome P450 family 1 subfamily A1: 120337706, 120347324; cytochrome P450 family 2 subfamily C: 120338348, 120339246, 120345724, 120346076; cytochrome P450 family 3 subfamily A: 120332300, 120332302, 120332303, 120332304, 120332305, 120332318, 120332320, 120332321, 120340954, 120344192, 120344193, 120344194, 120344200, 120344219, 120344234, 120344872, 120344967, 120347406, 120347618; cytochrome P450 family 26 subfamily B: 120336410, 120336652, 120336653, 120336654; cytochrome P450 family 26 subfamily C: 120348397.
  Links Retinol and Retinyl ester. Acyl-CoA + Retinol <=> CoA + Retinyl ester (R02366, EC 2.3.1.76). Catalysed by diacylglycerol O-acyltransferase 1: 120325807, 120326316.
  11-cis-Retinol <=> 11-cis-Retinyl palmitate. Palmitoyl-CoA + 11-cis-Retinol <=> CoA + 11-cis-Retinyl palmitate (R08381, EC 2.3.1.76). Catalysed by diacylglycerol O-acyltransferase 1: 120325807, 120326316.
  Retinol <=> Retinal. Retinol + NADP+ <=> Retinal + NADPH + H+ (R08379, EC 1.1.1.300). Catalysed by dehydrogenase/reductase SDR family member 4: 120329237, 120329238, 120329239, 120329240, 120329241, 120329789, 120333271, 120338305, 120341287, 120345446; retinol dehydrogenase 12: 120332399, 120339289, 120339292, 120339523, 120339926, 120343532, 120347111; retinol dehydrogenase 13: 120326113.
  CoA <=> Acyl-carrier protein. CoA + Apo-[acyl-carrier protein] <=> Adenosine 3',5'-bisphosphate + Acyl-carrier protein (R01625, EC 2.7.8.-). Catalysed by 4'-phosphopantetheinyl transferase: 120340738.
  Pantetheine 4'-phosphate <=> Dephospho-CoA. Dephospho-CoA + H2O <=> Pantetheine 4'-phosphate + AMP (R03036, EC 3.6.1.9). Catalysed by ectonucleotide pyrophosphatase/phosphodiesterase family member 1/3: 120333394, 120340932, 120341153, 120341301.
  Acetyl-CoA <=> Malonyl-CoA. Malonyl-CoA <=> Acetyl-CoA + CO2 (R00233, EC 4.1.1.9). Catalysed by malonyl-CoA decarboxylase: 120329686.
  Malonyl-CoA <=> Very-long-chain 3-oxoacyl-CoA. Very-long-chain acyl-CoA + Malonyl-CoA <=> Very-long-chain 3-oxoacyl-CoA + CO2 + CoA (R10825, EC 2.3.1.199). Catalysed by elongation of very long chain fatty acids protein 6: 120347210; elongation of very long chain fatty acids protein 4: 120329482, 120329483, 120331026, 120332275; elongation of very long chain fatty acids protein 7: 120337466.
  Acetoacetyl-CoA <=> Acetoacetate. Succinyl-CoA + Acetoacetate <=> Succinate + Acetoacetyl-CoA (R00410, EC 2.8.3.5). Catalysed by 3-oxoacid CoA-transferase: 120330629.
  Acetoacetyl-CoA <=> Acetoacetate. ATP + Acetoacetate + CoA <=> AMP + Diphosphate + Acetoacetyl-CoA (R01357, EC 6.2.1.16). Catalysed by acetoacetyl-CoA synthetase: 120335517.
  Episterol <=> 5,7,24(28)-Ergostatrienol. Episterol + 2 Ferrocytochrome b5 + Oxygen + 2 H+ <=> 5,7,24(28)-Ergostatrienol + 2 Ferricytochrome b5 + 2 H2O (R07505). Catalysed by Delta7-sterol 5-desaturase: 120329567.
  24-Methylenecholesterol <=> 24-epi-Campesterol. 24-Methylenecholesterol + NADPH + H+ <=> 24-epi-Campesterol + NADP+ (R11096, EC 1.3.1.-). Catalysed by Delta24-sterol reductase: 120332471, 120348047.
  Carnosine <=> beta-Alanyl-N(pi)-methyl-L-histidine. S-Adenosyl-L-methionine + Carnosine <=> S-Adenosyl-L-homocysteine + beta-Alanyl-N(pi)-methyl-L-histidine (R02144, EC 2.1.1.22). Catalysed by carnosine N-methyltransferase: 120335154, 120335155.
  beta-Alanine <=> Carnosine. Carnosine + H2O <=> beta-Alanine + L-Histidine (R01166, EC 3.4.13.18). Catalysed by cytosolic nonspecific dipeptidase: 120343814, 120343815.
  3-Oxopropanoate <=> beta-Alanine. beta-Alanine + 2-Oxoglutarate <=> 3-Oxopropanoate + L-Glutamate (R00908, EC 2.6.1.19). Catalysed by 4-aminobutyrate aminotransferase / (S)-3-amino-2-methylpropionate transaminase: 120339185, 120344815.
  Propanoyl-CoA <=> (S)-Methylmalonyl-CoA. (S)-Methylmalonyl-CoA <=> Propanoyl-CoA + CO2 (R00923, EC 4.1.1.-). Catalysed by ethylmalonyl-CoA/methylmalonyl-CoA decarboxylase: 120339755, 120339995.
  Methylmalonate <=> (R)-Methylmalonyl-CoA. Methylmalonate + CoA + ATP <=> (R)-Methylmalonyl-CoA + AMP + Diphosphate (R03383, EC 6.2.1.-). Catalysed by malonyl-CoA/methylmalonyl-CoA synthetase: 120325763.
  Propanoyl-CoA <=> 2-Methylacetoacetyl-CoA. Propanoyl-CoA + Acetyl-CoA <=> CoA + 2-Methylacetoacetyl-CoA (R00927, EC 2.3.1.16). Catalysed by acetyl-CoA acyltransferase 2: 120333021; acetyl-CoA acyltransferase: 120333963.
  Propanoyl-CoA <=> Enzyme N6-(S-propyldihydrolipoyl)lysine. Propanoyl-CoA + Enzyme N6-(dihydrolipoyl)lysine <=> CoA + Enzyme N6-(S-propyldihydrolipoyl)lysine (R10998, EC 2.3.1.168). Catalysed by 2-oxoisovalerate dehydrogenase E2 component (dihydrolipoyl transacylase): 120347375.
  L-Glutamate <=> L-Glutamine. L-Glutamine + H2O <=> L-Glutamate + Ammonia (R00256, EC 3.5.1.2, 6.3.5.5). Catalysed by glutaminase: 120342934; carbamoyl-phosphate synthase / aspartate carbamoyltransferase / dihydroorotase: 120335598.
  2-Oxoglutaramate <=> 2-Oxoglutarate. 2-Oxoglutaramate + H2O <=> 2-Oxoglutarate + Ammonia (R00269, EC 3.5.1.3). Catalysed by omega-amidase: 120332588.
  L-Glutamate <=> (S)-1-Pyrroline-5-carboxylate. (S)-1-Pyrroline-5-carboxylate + NAD+ + 2 H2O <=> L-Glutamate + NADH + H+ (R00707, EC 1.2.1.88). Catalysed by 1-pyrroline-5-carboxylate dehydrogenase: 120342106, 120342423.
